Path2Models BMID000000142007: Phenylalanine, tyrosine and tryptophan biosynthesis
Organism: Propionibacterium acnes TypeIA2 P.acn31
28 reactions and 34 genes.
The model assigns no subsystems; reactions are grouped by the KEGG pathway of their KEGG reaction, so a group may be only a fragment of its pathway. Arrows are two-way because the pipeline did not curate directions.

1. L-tyrosine:2-oxoglutarate aminotransferase, EC 2.6.1.1, 2.6.1.5, 2.6.1.57, 2.6.1.9
   2-oxoglutarate + L-tyrosine zwitterion ⇌ 3-(4-hydroxyphenyl)pyruvate + L-glutamate  (intracellular)
   Genes: TIA2EST36_00165 or TIA2EST36_05695 or MetaCyc_GJUU_2283_MONOMER
   KEGG R00734

2. Prephenate:NAD+ oxidoreductase(decarboxylating), EC 1.3.1.12, 1.3.1.43, 1.3.1.52
   prephenate + NAD(+) ⇌ NADH(2-) + CO(2) + 3-(4-hydroxyphenyl)pyruvate  (intracellular)
   Genes: TIA2EST36_05985 or MetaCyc_GJUU_1189_MONOMER or MetaCyc_GJUU_1190_MONOMER
   KEGG R01728

3. Prephenate:NADP+ oxidoreductase(decarboxylating), EC 1.3.1.13, 1.3.1.43
   CO(2) + 3-(4-hydroxyphenyl)pyruvate + NADPH ⇌ NADP(+) + prephenate  (intracellular)
   Genes: TIA2EST36_05985 or MetaCyc_GJUU_1189_MONOMER or MetaCyc_GJUU_1190_MONOMER
   KEGG R01730

4. Shikimate:NADP+ 3-oxidoreductase, EC 1.1.1.25, 1.1.1.282
   H(+) + NADPH + 3-Dehydroshikimate ⇌ NADP(+) + shikimate  (intracellular)
   Genes: TIA2EST36_05840 or MetaCyc_GJUU_1161_MONOMER
   KEGG R02413

5. ATP:shikimate 3-phosphotransferase, EC 2.7.1.71
   H(+) + 3-phosphoshikimate + ADP ⇌ ATP + shikimate  (intracellular)
   Genes: TIA2EST36_05850 or MetaCyc_GJUU_1163_MONOMER
   KEGG R02412

6. Shikimate:pyrroloquinoline-quinone 3-oxidoreductase, EC 1.1.5.8, 1.1.99.25
   3-Dehydroshikimate + pyrroloquinoline quinol(3-) ⇌ pyrroloquinoline quinone + shikimate  (intracellular)
   Genes: TIA2EST36_05840
   KEGG R02415

7. shikimate:NAD+ 3-oxidoreductase, EC 1.1.1.-, 1.1.1.25, 1.1.1.282
   H(+) + NADH(2-) + 3-Dehydroshikimate ⇌ shikimate + NAD(+)  (intracellular)
   Genes: TIA2EST36_05840
   KEGG R06847

8. L-phenylalanine:NAD+ oxidoreductase (deaminating), EC 1.4.1.20, 1.4.1.9
   H2O + NAD(+) + L-phenylalanine ⇌ H(+) + NADH(2-) + NH4(+) + keto-phenylpyruvate  (intracellular)
   Genes: TIA2EST36_00165 or TIA2EST36_05695
   KEGG R00688

9. L-Phenylalanine:oxygen oxidoreductase (deaminating), EC 1.4.3.2
   H2O + dioxygen + L-phenylalanine ⇌ NH4(+) + keto-phenylpyruvate + hydrogen peroxide  (intracellular)
   Genes: TIA2EST36_00165 or TIA2EST36_05695
   KEGG R00689

10. L-Tyrosine:oxygen oxidoreductase (deaminating), EC 1.4.3.2
   H(+) + H2O + dioxygen + L-tyrosine zwitterion ⇌ H(+) + NH4(+) + 3-(4-hydroxyphenyl)pyruvate + hydrogen peroxide  (intracellular)
   Genes: TIA2EST36_00165 or TIA2EST36_05695
   KEGG R00729

11. L-tyrosine:pyruvate aminotransferase, EC 2.6.1.58
   pyruvate + L-tyrosine zwitterion ⇌ 3-(4-hydroxyphenyl)pyruvate + L-alanine zwitterion  (intracellular)
   Genes: TIA2EST36_00165 or TIA2EST36_05695
   KEGG R09254

12. L-phenylalanine:pyruvate aminotransferase, EC 2.6.1.58
   pyruvate + L-phenylalanine ⇌ keto-phenylpyruvate + L-alanine zwitterion  (intracellular)
   Genes: TIA2EST36_00165 or TIA2EST36_05695
   KEGG R00692

13. L-Phenylalanine:2-oxoglutarate aminotransferase, EC 2.6.1.1, 2.6.1.24, 2.6.1.42, 2.6.1.5, 2.6.1.57, 2.6.1.58, 2.6.1.60, 2.6.1.7, 2.6.1.9
   2-oxoglutarate + L-phenylalanine ⇌ keto-phenylpyruvate + L-glutamate  (intracellular)
   Genes: TIA2EST36_00165 or TIA2EST36_05695
   KEGG R00694

14. Chorismate pyruvate-lyase (amino-accepting), EC 4.1.3.27
   H(+) + anthranilate + pyruvate + L-glutamate ⇌ chorismate(2-) + L-glutamine zwitterion  (intracellular)
   Genes: MetaCyc_GJUU_1933_MONOMER
   KEGG R00986

15. 5-O-(1-Carboxyvinyl)-3-phosphoshikimate phosphate-lyase (chorismate-forming), EC 4.2.3.5
   chorismate(2-) + phosphate ⇌ 5-O-(1-carboxylatovinyl)-3-phosphonatoshikimate  (intracellular)
   Genes: TIA2EST36_05845 or MetaCyc_GJUU_1162_MONOMER
   KEGG R01714

16. Phosphoenolpyruvate:3-phosphoshikimate 5-O-(1-carboxyvinyl)-transferase, EC 2.5.1.19
   3-phosphoshikimate + phosphoenolpyruvate ⇌ 5-O-(1-carboxylatovinyl)-3-phosphonatoshikimate + phosphate  (intracellular)
   Genes: TIA2EST36_06285 or MetaCyc_GJUU_1252_MONOMER
   KEGG R03460

17. Chorismate pyruvatemutase, EC 5.4.99.5
   chorismate(2-) ⇌ prephenate  (intracellular)
   Genes: TIA2EST36_08655 or MetaCyc_GJUU_1727_MONOMER
   KEGG R01715

18. prephenate hydro-lyase (decarboxylating; phenylpyruvate-forming), EC 1.3.1.12, 4.2.1.51, 4.2.1.91
   H(+) + prephenate ⇌ CO(2) + H2O + keto-phenylpyruvate  (intracellular)
   Genes: MetaCyc_GJUU_2167_MONOMER
   KEGG R01373

19. 1-(2-Carboxyphenylamino)-1-deoxy-D-ribulose-5-phosphate carboxy-lyase(cyclizing), EC 4.1.1.48
   H(+) + 1-(2-carboxylatophenylamino)-1-deoxy-D-ribulose 5-phosphate(3-) ⇌ CO(2) + H2O + (1S,2R)-1-C-(indol-3-yl)glycerol 3-phosphate(2-)  (intracellular)
   Genes: TIA2EST36_05585 or MetaCyc_GJUU_1112_MONOMER
   KEGG R03508

20. L-serine hydro-lyase [adding 1-C-(indol-3-yl)glycerol 3-phosphate; L-tryptophan and glyceraldehyde-3-phosphate-forming], EC 4.2.1.20
   H2O + D-glyceraldehyde 3-phosphate + L-tryptophan zwitterion ⇌ L-serine + (1S,2R)-1-C-(indol-3-yl)glycerol 3-phosphate(2-)  (intracellular)
   Genes: TIA2EST36_05590 or TIA2EST36_05595 or MetaCyc_GJUU_1113_MONOMER or MetaCyc_GJUU_1114_MONOMER
   KEGG R02722

21. (1S,2R)-1-C-(indol-3-yl)glycerol 3-phosphate D-glyceraldehyde-3-phosphate-lyase, EC 4.1.2.8, 4.2.1.20
   indole + D-glyceraldehyde 3-phosphate ⇌ (1S,2R)-1-C-(indol-3-yl)glycerol 3-phosphate(2-)  (intracellular)
   Genes: TIA2EST36_05595 or MetaCyc_GJUU_1113_MONOMER or MetaCyc_GJUU_1114_MONOMER
   KEGG R02340

22. L-serine hydro-lyase (adding indole; L-tryptophan-forming), EC 4.2.1.122, 4.2.1.20
   H2O + L-tryptophan zwitterion ⇌ indole + L-serine  (intracellular)
   Genes: TIA2EST36_05590 or TIA2EST36_05595 or MetaCyc_GJUU_1113_MONOMER or MetaCyc_GJUU_1114_MONOMER
   KEGG R00674

23. Phosphoenolpyruvate:D-erythrose-4-phosphate C-(1-carboxyvinyl)transferase (phosphate hydrolysing, 2-carboxy-2-oxoethyl-forming), EC 2.5.1.54, 4.1.2.15
   H2O + D-erythrose 4-phosphate(2-) + phosphoenolpyruvate ⇌ 7-phospho-2-dehydro-3-deoxy-D-arabino-heptonate + phosphate  (intracellular)
   Genes: TIA2EST36_03645 or MetaCyc_GJUU_723_MONOMER
   KEGG R01826

24. 2-Dehydro-3-deoxy-D-arabino-heptonate 7-phosphate phosphate-lyase (cyclyzing), EC 4.2.3.4, 4.6.1.3
   (-)-3-dehydroquinate + phosphate ⇌ 7-phospho-2-dehydro-3-deoxy-D-arabino-heptonate  (intracellular)
   Genes: TIA2EST36_05855 or MetaCyc_GJUU_1164_MONOMER or MetaCyc_GJUU_1486_MONOMER or MetaCyc_GJUU_2267_MONOMER
   KEGG R03083

25. 3-Dehydroquinate hydro-lyase, EC 4.2.1.10
   H2O + 3-Dehydroshikimate ⇌ (-)-3-dehydroquinate  (intracellular)
   Genes: TIA2EST36_08255 or MetaCyc_GJUU_1649_MONOMER
   KEGG R03084

26. N-(5-Phospho-D-ribosyl)anthranilate:pyrophosphate phosphoribosyl-transferase, EC 2.4.2.18
   anthranilate + 5-phosphoribosyl diphosphate ⇌ diphosphate(3-) + N-(5-phosphonato-beta-D-ribosyl)anthranilate  (intracellular)
   KEGG R01073

27. N-(5-Phospho-beta-D-ribosyl)anthranilate ketol-isomerase, EC 5.3.1.24
   N-(5-phosphonato-beta-D-ribosyl)anthranilate ⇌ 1-(2-carboxylatophenylamino)-1-deoxy-D-ribulose 5-phosphate(3-)  (intracellular)
   Genes: TIA2EST36_05710 or MetaCyc_GJUU_1112_MONOMER
   KEGG R03509

28. 2-oxopropanal:D-fructose 1,6-bisphosphate glycerone-phosphotransferase, EC 2.2.1.11
   methylglyoxal + D-fructofuranose 1,6-bisphosphate(4-) ⇌ 1-deoxy-D-threo-hexo-2,5-diulose 6-phosphate + D-glyceraldehyde 3-phosphate  (intracellular)
   Genes: MetaCyc_GJUU_1977_MONOMER
   KEGG R10049

Genes: TIA2EST36_05590, TIA2EST36_05595, MetaCyc_GJUU_1113_MONOMER, MetaCyc_GJUU_1114_MONOMER, TIA2EST36_00165, TIA2EST36_05695, MetaCyc_GJUU_2283_MONOMER, TIA2EST36_03645, MetaCyc_GJUU_723_MONOMER, TIA2EST36_05845, MetaCyc_GJUU_1162_MONOMER, TIA2EST36_05585, MetaCyc_GJUU_1112_MONOMER, TIA2EST36_05710, TIA2EST36_08655, MetaCyc_GJUU_1727_MONOMER, TIA2EST36_05985, MetaCyc_GJUU_1189_MONOMER, MetaCyc_GJUU_1190_MONOMER, TIA2EST36_06285, MetaCyc_GJUU_1252_MONOMER, TIA2EST36_05850, MetaCyc_GJUU_1163_MONOMER, TIA2EST36_05840, MetaCyc_GJUU_1161_MONOMER, TIA2EST36_08255, MetaCyc_GJUU_1649_MONOMER, TIA2EST36_05855, MetaCyc_GJUU_1164_MONOMER, MetaCyc_GJUU_1486_MONOMER, MetaCyc_GJUU_2267_MONOMER, MetaCyc_GJUU_1933_MONOMER, MetaCyc_GJUU_2167_MONOMER, MetaCyc_GJUU_1977_MONOMER